Pathway: Selenocompound metabolism - Sphingorhabdus sp. M41
KEGG pathway sphg00450
Organism: Sphingorhabdus sp. M41 (Prokaryotes > Bacteria > Alphaproteobacteria > Sphingorhabdus)
The steps and any description are KEGG's general ones. This genome's genes are matched to them by orthology.
Class: Metabolism > Metabolism of other amino acids

Reactions:
- L-Selenocysteine => L-Alanine + Hydrogen selenide. L-Selenocysteine + Reduced acceptor <=> Hydrogen selenide + L-Alanine + Acceptor (R03599, EC 4.4.1.16). Catalysed by cysteine desulfurase / selenocysteine lyase: AZE99_15190.
- Selenate => Adenylyl selenate. ATP + Selenate <=> Diphosphate + Adenylyl selenate (R04929, EC 2.7.7.4). Catalysed by bifunctional enzyme CysN/CysC: AZE99_00980; sulfate adenylyltransferase subunit 2: AZE99_00985.
- L-Selenocystathionine => Selenohomocysteine. L-Selenocystathionine + H2O <=> Selenohomocysteine + Ammonia + Pyruvate (R04941, EC 4.4.1.13). Catalysed by cysteine-S-conjugate beta-lyase: AZE99_02675.
- Selenohomocysteine => L-Selenomethionine. Selenohomocysteine + 5-Methyltetrahydropteroyltri-L-glutamate <=> L-Selenomethionine + Tetrahydropteroyltri-L-glutamate (R09365, EC 2.1.1.13, 2.1.1.14). Catalysed by 5-methyltetrahydrofolate--homocysteine methyltransferase: AZE99_11530, AZE99_11535; 5-methyltetrahydropteroyltriglutamate--homocysteine methyltransferase: AZE99_04570.
- L-Selenomethionine => Methaneselenol. L-Selenomethionine + H2O <=> Methaneselenol + Ammonia + 2-Oxobutanoate (R04770, EC 4.4.1.11). Catalysed by methionine-gamma-lyase: AZE99_03320.
- L-Selenomethionine => Selenomethionyl-tRNA(Met). ATP + L-Selenomethionine + tRNA(Met) <=> AMP + Diphosphate + Selenomethionyl-tRNA(Met) (R04773, EC 6.1.1.10). Catalysed by methionyl-tRNA synthetase: AZE99_08065.
- Selenite => Hydrogen selenide. Hydrogen selenide + 3 NADP+ + 3 H2O <=> Selenite + 3 NADPH + 5 H+ (R03596, EC 1.8.1.9). Catalysed by thioredoxin reductase (NADPH): AZE99_06780.
- Methylselenic acid => Methaneselenol. 2 NADPH + 2 H+ + Methylselenic acid <=> 2 NADP+ + 2 H2O + Methaneselenol (R09372, EC 1.8.1.9). Catalysed by thioredoxin reductase (NADPH): AZE99_06780.
